Model Exported from COBRA Toolbox (aitorres2/Analysis-of-Metabolic-Interactions-in-a-Synthetic-Consortium-Including-Butyrogenic-Gut-Microbes): metabolite repair
Organism: Bifidobacterium animalis
6 reactions and 1 gene.

1. NADH hydratase (NADHHR)
   H2O + Nicotinamide adenine dinucleotide - reduced => (R)-NADHX  (cytosol)
   Genes: none (spontaneous)

2. NADHX epimerase (NADHXE)
   Adenosine 5'-(3-{5-[(2S)-5-carbamoyl-2-hydroxy-3,4-dihydropyridin-1-yl]-5-deoxy-?-D-ribofuranosyl} dihydrogen diphosphate) <=> (R)-NADHX  (cytosol)
   Genes: RVCYZ000734

3. NADHX dehydratase (NADHXD)
   ADP + Adenosine 5'-(3-{5-[(2S)-5-carbamoyl-2-hydroxy-3,4-dihydropyridin-1-yl]-5-deoxy-?-D-ribofuranosyl} dihydrogen diphosphate) => AMP + H+ + Nicotinamide adenine dinucleotide - reduced + Phosphate  (cytosol)
   Genes: RVCYZ000734

4. NADPH hydratase (NADPHHR)
   H2O + Nicotinamide adenine dinucleotide phosphate - reduced => (R)-NADPHX  (cytosol)
   Genes: none (spontaneous)

5. NADPHX epimerase (NADPHXE)
   (R)-NADPHX <=> (S)-NADPHX  (cytosol)
   Genes: RVCYZ000734

6. NADPHX dehydratase (NADPHXD)
   ADP + (S)-NADPHX => AMP + H+ + Nicotinamide adenine dinucleotide phosphate - reduced + Phosphate  (cytosol)
   Genes: RVCYZ000734